Model Exported from COBRA Toolbox (emilpaulitz/PCM): Reactions with no subsystem (part 1 of 3)
Organism: an organism or community that the file does not name
669 reactions and 518 genes.

- prot_pool -> prot_A0A1I9LMN9 in the chloroplast. usage_prot_A0A1I9LMN9, encoded by At3g55870.
- prot_pool -> prot_B5X4Z4 in the chloroplast. usage_prot_B5X4Z4, encoded by At4g37670.
- prot_pool -> prot_B9DFU2 in the chloroplast. usage_prot_B9DFU2, encoded by At2g26170.
- prot_pool -> prot_B9DHD3 in the chloroplast. usage_prot_B9DHD3, encoded by At5g10330.
- prot_pool -> prot_F4I8U2 in the chloroplast. usage_prot_F4I8U2, encoded by At1g05610.
- prot_pool -> prot_F4I907 in the chloroplast. usage_prot_F4I907, encoded by At1g17650.
- prot_pool -> prot_F4IPY2 in the chloroplast. usage_prot_F4IPY2, encoded by At2g31170.
- prot_pool -> prot_F4JHA2 in the chloroplast. usage_prot_F4JHA2, encoded by At4g02260.
- prot_pool -> prot_F4JJT9 in the chloroplast. usage_prot_F4JJT9, encoded by At4g33760.
- prot_pool -> prot_F4KE63 in the chloroplast. usage_prot_F4KE63, encoded by At5g16715.
- prot_pool -> prot_G00020 in the chloroplast. usage_prot_G00020, encoded by ATCol_0_1G17110.
- prot_pool -> prot_G00033 in the chloroplast. usage_prot_G00033, encoded by ATCol_0_1G31920.
- prot_pool -> prot_G00037 in the chloroplast. usage_prot_G00037, encoded by ATCol_0_1G24610.
- prot_pool -> prot_G00041 in the chloroplast. usage_prot_G00041, encoded by ATCol_0_1G66160.
- prot_pool -> prot_G00054 in the chloroplast. usage_prot_G00054, encoded by ATCol_0_1G38200.
- prot_pool -> prot_G00057 in the chloroplast. usage_prot_G00057, encoded by ATCol_0_1G59070.
- prot_pool -> prot_G00063 in the chloroplast. usage_prot_G00063, encoded by ATCol_0_1G38770.
- prot_pool -> prot_G00064 in the chloroplast. usage_prot_G00064, encoded by ATCol_0_1G36350.
- Pyruvate + H+, proton + (R)-N6-lipoyl-L-lysyl-[protein] + 0.0210917 prot_G00064 -> (R)-N6-(S8-acetyldihydrolipoyl)-L-lysine residue + CO2, carbon dioxide in the chloroplast. pyruvate:[dihydrolipoyllysine-residue acetyltransferase]-lipoyllysine 2-oxidoreductase (decarboxylating, acceptor-acetylating) (EC 1.2.4.1), encoded by ATCol_0_1G36350.
- NADPH + CO2, carbon dioxide + 0.448643 prot_standard -> NADP+ + Formate in the chloroplast. formate:NADP+ oxidoreductase (reversible) (EC 1.17.1.10), no gene assigned. Evidence and GPR from Uniprot or BRENDA
- NADP+ + Formate + 0.448643 prot_standard -> NADPH + CO2, carbon dioxide in the chloroplast. formate:NADP+ oxidoreductase (EC 1.17.1.10), no gene assigned. Evidence and GPR from Uniprot or BRENDA
- prot_pool -> prot_G00074 in the chloroplast. usage_prot_G00074, encoded by ATCol_0_1G17090.
- Cysteine + [Protein]-L-cysteine + 0.779852 prot_G00074 -> L-Alanine + [Protein]-S-sulfanyl-L-cysteine in the chloroplast. L-cysteine:sulfur-acceptor sulfurtransferase (EC 2.8.1.7), encoded by ATCol_0_1G17090.
- L-Alanine + [Protein]-S-sulfanyl-L-cysteine + 0.779852 prot_G00074 -> Cysteine + [Protein]-L-cysteine in the chloroplast. L-cysteine:sulfur-acceptor sulfurtransferase (reversible) (EC 2.8.1.7), encoded by ATCol_0_1G17090.
- Acetate + 2 H+, proton + Sulfite + Cysteine + Thioredoxin disulfide + 0.00533231 prot_P47999 -> Thiosulfate + Thioredoxin + O-Acetyl-L-serine in the chloroplast. O3-acetyl-L-serine:thiosulfate 2-amino-2-carboxyethyltransferase (reducing, L-cysteine-forming); (reversible) (EC 2.5.1.47), encoded by At2g43750.
- Thiosulfate + Thioredoxin + O-Acetyl-L-serine + 0.0498755 prot_P47999 -> Acetate + 2 H+, proton + Sulfite + Cysteine + Thioredoxin disulfide in the chloroplast. O3-acetyl-L-serine:thiosulfate 2-amino-2-carboxyethyltransferase (reducing, L-cysteine-forming); (EC 2.5.1.47), encoded by At2g43750.
- H2O, water + NADH + 2 H+, proton + 0.448643 prot_standard -> (6S)-6beta-Hydroxy-1,4,5,6-tetrahydronicotinamide-adenine dinucleotide in the chloroplast. spontaneous NADH damaging; MNXR117736, no gene assigned.
- NADH + H+, proton + Glutathione disulfide + 0.28052 prot_G00672 -> 2 Glutathione + NAD+ in the chloroplast. glutathione:NAD+ oxidoreductase (reversible) (EC 1.8.1.7), encoded by ATCol_0_3G48620.
- 2 Glutathione + NAD+ + 0.261826 prot_G00672 -> NADH + H+, proton + Glutathione disulfide in the chloroplast. glutathione:NAD+ oxidoreductase (EC 1.8.1.7), encoded by ATCol_0_3G48620.
- Glutamate + H+, proton + 0.448643 prot_standard -> D-Glutamate in the chloroplast. glutamate racemase (EC 5.1.1.3), no gene assigned. Evidence exists only for production of D-glutamate, so there must be some way to get rid of it
- D-Glutamate + 0.448643 prot_standard -> Glutamate + H+, proton in the chloroplast. glutamate racemase (reversible) (EC 5.1.1.3), no gene assigned. Evidence exists only for production of D-glutamate, so there must be some way to get rid of it
- Phosphoenolpyruvate + H+, proton + Guanosine diphosphate + 0.00453322 prot_G00320 + 0.00651486 prot_G00918 -> Pyruvate + Guanosine triphosphate in the chloroplast. GTP:pyruvate 2-O-phosphotransferase (EC 2.7.1.40), encoded by ATCol_0_1G38420 and ATCol_0_3G31320.
- Pyruvate + D-Glutamate + 0.0335498 prot_Q8L493 -> alpha-Ketoglutarate, 2-Oxoglutarate + H+, proton + D-Alanine in the chloroplast. D-alanine:2-oxoglutarate aminotransferase (reversible) (EC 2.6.1.21), encoded by At5g57850. Imported from aragem model, gpr from Uniprot
- alpha-Ketoglutarate, 2-Oxoglutarate + H+, proton + D-Alanine + 0.0335498 prot_Q8L493 -> Pyruvate + D-Glutamate in the chloroplast. D-alanine:2-oxoglutarate aminotransferase (EC 2.6.1.21), encoded by At5g57850. Imported from aragem model, gpr from Uniprot
- Pyruvate + H+, proton + (R)-N6-lipoyl-L-lysyl-[protein] + 0.0225383 prot_G00358 -> (R)-N6-(S8-acetyldihydrolipoyl)-L-lysine residue + CO2, carbon dioxide in the chloroplast. pyruvate:[dihydrolipoyllysine-residue acetyltransferase]-lipoyllysine 2-oxidoreductase (decarboxylating, acceptor-acetylating) (EC 1.2.4.1), encoded by ATCol_0_1G10090.
- Pyruvate + H+, proton + (R)-N6-lipoyl-L-lysyl-[protein] + 0.0209608 prot_G00550 -> (R)-N6-(S8-acetyldihydrolipoyl)-L-lysine residue + CO2, carbon dioxide in the chloroplast. pyruvate:[dihydrolipoyllysine-residue acetyltransferase]-lipoyllysine 2-oxidoreductase (decarboxylating, acceptor-acetylating) (EC 1.2.4.1), encoded by ATCol_0_2G39250.
- Pyruvate + 2-(alpha-Hydroxyethyl)thiamine diphosphate + 1.04329 prot_G00847 -> ThPP, Thiamine pyrophosphate + 2-Acetolactate in the chloroplast. 2-Acetolactate pyruvate-lyase (carboxylating) (reversible) (EC 2.2.1.6), encoded by ATCol_0_3G42980.
- ThPP, Thiamine pyrophosphate + 2-Acetolactate + 1.13182 prot_G00847 -> Pyruvate + 2-(alpha-Hydroxyethyl)thiamine diphosphate in the chloroplast. 2-Acetolactate pyruvate-lyase (carboxylating) (EC 2.2.1.6), encoded by ATCol_0_3G42980.
- H+, proton + 2-Oxobutanoate + 2-(alpha-Hydroxyethyl)thiamine diphosphate + 5.08998 prot_G00847 -> ThPP, Thiamine pyrophosphate + (S)-2-Aceto-2-hydroxybutanoate in the chloroplast. (S)-2-Aceto-2-hydroxybutanoate pyruvate-lyase (carboxylating) (EC 2.2.1.6), encoded by ATCol_0_3G42980.
- ThPP, Thiamine pyrophosphate + (S)-2-Aceto-2-hydroxybutanoate + 1.13182 prot_G00847 -> H+, proton + 2-Oxobutanoate + 2-(alpha-Hydroxyethyl)thiamine diphosphate in the chloroplast. (S)-2-Aceto-2-hydroxybutanoate pyruvate-lyase (carboxylating) (reversible) (EC 2.2.1.6), encoded by ATCol_0_3G42980.
- Phosphoenolpyruvate + H+, proton + Guanosine diphosphate + 0.00651486 prot_G00918 + 0.00459929 prot_G01310 -> Pyruvate + Guanosine triphosphate in the chloroplast. GTP:pyruvate 2-O-phosphotransferase (EC 2.7.1.40), encoded by ATCol_0_3G31320 and ATCol_0_5G50560.
- Phosphoenolpyruvate + H+, proton + CDP + 0.00453322 prot_G00320 + 0.00651486 prot_G00918 -> Pyruvate + Cytidine triphosphate in the chloroplast. CTP:pyruvate 2-O-phosphotransferase (EC 2.7.1.40), encoded by ATCol_0_1G38420 and ATCol_0_3G31320.
- H+, proton + D-Fructose 6-phosphate + Cytidine triphosphate + 0.226403 prot_G00535 -> CDP + Fructose 1,6-bisphosphate in the chloroplast. CTP:D-fructose-6-phosphate 1-phosphotransferase (EC 2.7.1.11), encoded by ATCol_0_2G28080.
- Phosphoenolpyruvate + H+, proton + CDP + 0.00651486 prot_G00918 + 0.00459929 prot_G01310 -> Pyruvate + Cytidine triphosphate in the chloroplast. CTP:pyruvate 2-O-phosphotransferase (EC 2.7.1.40), encoded by ATCol_0_3G31320 and ATCol_0_5G50560.
- H+, proton + D-Fructose 6-phosphate + Cytidine triphosphate + 0.226306 prot_G01220 -> CDP + Fructose 1,6-bisphosphate in the chloroplast. CTP:D-fructose-6-phosphate 1-phosphotransferase (EC 2.7.1.11), encoded by ATCol_0_5G58700.
- Uridine diphosphate + Phosphoenolpyruvate + H+, proton + 0.00453322 prot_G00320 + 0.00651486 prot_G00918 -> Pyruvate + Uridine triphosphate in the chloroplast. UTP:pyruvate 2-O-phosphotransferase (EC 2.7.1.40), encoded by ATCol_0_1G38420 and ATCol_0_3G31320.
- Uridine triphosphate + H+, proton + D-Fructose 6-phosphate + 0.226403 prot_G00535 -> Uridine diphosphate + Fructose 1,6-bisphosphate in the chloroplast. UTP:D-fructose-6-phosphate 1-phosphotransferase (EC 2.7.1.11), encoded by ATCol_0_2G28080.
- Uridine diphosphate + Phosphoenolpyruvate + H+, proton + 0.00651486 prot_G00918 + 0.00459929 prot_G01310 -> Pyruvate + Uridine triphosphate in the chloroplast. UTP:pyruvate 2-O-phosphotransferase (EC 2.7.1.40), encoded by ATCol_0_3G31320 and ATCol_0_5G50560.
- Uridine triphosphate + H+, proton + D-Fructose 6-phosphate + 0.226306 prot_G01220 -> Uridine diphosphate + Fructose 1,6-bisphosphate in the chloroplast. UTP:D-fructose-6-phosphate 1-phosphotransferase (EC 2.7.1.11), encoded by ATCol_0_5G58700.
- Phosphoenolpyruvate + 2 H+, proton + IDP + 0.00453322 prot_G00320 + 0.00651486 prot_G00918 -> Pyruvate + ITP in the chloroplast. ITP:pyruvate 2-O-phosphotransferase (EC 2.7.1.40), encoded by ATCol_0_1G38420 and ATCol_0_3G31320.
- ITP + D-Fructose 6-phosphate + 0.226403 prot_G00535 -> IDP + Fructose 1,6-bisphosphate in the chloroplast. ITP:D-fructose-6-phosphate 1-phosphotransferase (EC 2.7.1.11), encoded by ATCol_0_2G28080.
- Phosphoenolpyruvate + 2 H+, proton + IDP + 0.00651486 prot_G00918 + 0.00459929 prot_G01310 -> Pyruvate + ITP in the chloroplast. ITP:pyruvate 2-O-phosphotransferase (EC 2.7.1.40), encoded by ATCol_0_3G31320 and ATCol_0_5G50560.
- ITP + D-Fructose 6-phosphate + 0.226306 prot_G01220 -> IDP + Fructose 1,6-bisphosphate in the chloroplast. ITP:D-fructose-6-phosphate 1-phosphotransferase (EC 2.7.1.11), encoded by ATCol_0_5G58700.
- Adenosine 5-diphosphate + 3 H+, proton + D-Ribose 5-phosphate + 0.448643 prot_standard -> Orthophosphate + ADP-ribose in the chloroplast. ADP:D-ribose-5-phosphate adenylyltransferase (EC 2.7.7.35), no gene assigned. Evidence and GPR from Uniprot or BRENDA
- Phosphoenolpyruvate + H+, proton + dADP + 0.00453322 prot_G00320 + 0.00651486 prot_G00918 -> Pyruvate + dATP in the chloroplast. dATP:pyruvate 2-O-phosphotransferase (EC 2.7.1.40), encoded by ATCol_0_1G38420 and ATCol_0_3G31320.
- Phosphoenolpyruvate + H+, proton + dADP + 0.00651486 prot_G00918 + 0.00459929 prot_G01310 -> Pyruvate + dATP in the chloroplast. dATP:pyruvate 2-O-phosphotransferase (EC 2.7.1.40), encoded by ATCol_0_3G31320 and ATCol_0_5G50560.
- Glutamine + H+, proton + Phenylpyruvate + 0.448643 prot_standard -> 2-Oxoglutaramate + Phenylalanine in the chloroplast. L-glutamine:phenylpyruvate aminotransferase (EC 2.6.1.64), no gene assigned. Evidence and GPR from Uniprot or BRENDA
- 2-Oxoglutaramate + Phenylalanine + 0.448643 prot_standard -> Glutamine + H+, proton + Phenylpyruvate in the chloroplast. L-glutamine:phenylpyruvate aminotransferase (reversible) (EC 2.6.1.64), no gene assigned. Evidence and GPR from Uniprot or BRENDA
- H+, proton + 10-Formyltetrahydrofolate + 0.0589511 prot_G00939 -> H2O, water + 5,10-Methenyltetrahydrofolate in the chloroplast. 5,10-Methenyltetrahydrofolate 5-hydrolase (decyclizing) (reversible) (EC 3.5.4.9), encoded by ATCol_0_4G15400.
- H2O, water + NADPH + 0.448643 prot_standard -> (6S)-6beta-Hydroxy-1,4,5,6-tetrahydronicotinamide-adenine dinucleotide phosphate in the chloroplast. spontaneous NADPH damaging; MNXR159750, no gene assigned.
- H2O, water + Adenosine 3',5'-bisphosphate + 0.448643 prot_standard -> Adenosine 5-monophosphate + Orthophosphate in the chloroplast. adenosine-3',5'-bisphosphate 3'-phosphohydrolase (EC 3.1.3.7, 3.1.3.97), no gene assigned. Imported from aragem model, gpr from Uniprot
- Adenosine 5-monophosphate + 2 H+, proton + Sulfite + Thioredoxin disulfide + 0.448643 prot_standard -> Adenosine 5-phosphosulfate + Thioredoxin in the chloroplast. AMP,sulfite:thioredoxin-disulfide oxidoreductase (adenosine-5'-phosphosulfate-forming) (EC 1.8.4.10), no gene assigned. Evidence and GPR from Uniprot or BRENDA
- Thioredoxin + [Protein]-S-sulfanyl-L-cysteine + 0.448643 prot_standard -> H+, proton + Thioredoxin disulfide + [Protein]-L-cysteine + Hydrosulfide in the chloroplast. R12690 (EC 2.8.1.2), no gene assigned. Evidence and GPR from Uniprot or BRENDA
- 3 H+, proton + [PR0101] Isopentenyl_diphosphate + Dimethylallyl_diphosphate + 0.448643 prot_standard -> Diphosphate, Pyrophosphate + Neryl diphosphate in the chloroplast. dimethylallyl-diphosphate:isopentenyl-diphosphate dimethylallylcistransferase (EC 2.5.1.142, 2.5.1.28, 2.5.1.92), no gene assigned. Evidence and GPR from Uniprot or BRENDA
- Diphosphate, Pyrophosphate + all-trans-Octaprenyl diphosphate + 27.7594 prot_Q5M731 -> [PR0101] Isopentenyl_diphosphate + all-trans-Heptaprenyl diphosphate in the chloroplast. rxn12008 (EC 2.5.1.-), encoded by At1g22940. Imported from aragem model, gpr from Uniprot
- [PR0101] Isopentenyl_diphosphate + all-trans-Hexaprenyl diphosphate + 34.2924 prot_Q5M731 -> Diphosphate, Pyrophosphate + all-trans-Heptaprenyl diphosphate in the chloroplast. trans-hexaprenyltranstransferase (EC 2.5.1.-), encoded by At1g22940. Imported from aragem model, gpr from Uniprot
- Diphosphate, Pyrophosphate + all-trans-Octaprenyl diphosphate + 76.9609 prot_Q8S948 -> [PR0101] Isopentenyl_diphosphate + all-trans-Heptaprenyl diphosphate in the chloroplast. rxn12008 (EC 2.5.1.-), encoded by At1g78510. Imported from aragem model, gpr from Uniprot
- [PR0101] Isopentenyl_diphosphate + all-trans-Hexaprenyl diphosphate + 80.4705 prot_Q8S948 -> Diphosphate, Pyrophosphate + all-trans-Heptaprenyl diphosphate in the chloroplast. trans-hexaprenyltranstransferase (EC 2.5.1.-), encoded by At1g78510. Imported from aragem model, gpr from Uniprot
- Diphosphate, Pyrophosphate + all-trans-Octaprenyl diphosphate + 225.295 prot_Q9ZU77 -> [PR0101] Isopentenyl_diphosphate + all-trans-Heptaprenyl diphosphate in the chloroplast. rxn12008 (EC 2.5.1.-), encoded by At2g18620. Imported from aragem model, gpr from Uniprot
- [PR0101] Isopentenyl_diphosphate + all-trans-Hexaprenyl diphosphate + 236.586 prot_Q9ZU77 -> Diphosphate, Pyrophosphate + all-trans-Heptaprenyl diphosphate in the chloroplast. trans-hexaprenyltranstransferase (EC 2.5.1.-), encoded by At2g18620. Imported from aragem model, gpr from Uniprot
- Diphosphate, Pyrophosphate + all-trans-Octaprenyl diphosphate + 27.6895 prot_Q9LRR0 -> [PR0101] Isopentenyl_diphosphate + all-trans-Heptaprenyl diphosphate in the chloroplast. rxn12008 (EC 2.5.1.-), encoded by At3g14510. Imported from aragem model, gpr from Uniprot
- [PR0101] Isopentenyl_diphosphate + all-trans-Hexaprenyl diphosphate + 28.9043 prot_Q9LRR0 -> Diphosphate, Pyrophosphate + all-trans-Heptaprenyl diphosphate in the chloroplast. trans-hexaprenyltranstransferase (EC 2.5.1.-), encoded by At3g14510. Imported from aragem model, gpr from Uniprot
- Diphosphate, Pyrophosphate + all-trans-Octaprenyl diphosphate + 583.832 prot_Q9LUE1 -> [PR0101] Isopentenyl_diphosphate + all-trans-Heptaprenyl diphosphate in the chloroplast. rxn12008 (EC 2.5.1.-), encoded by At3g14530. Imported from aragem model, gpr from Uniprot
- [PR0101] Isopentenyl_diphosphate + all-trans-Hexaprenyl diphosphate + 603.511 prot_Q9LUE1 -> Diphosphate, Pyrophosphate + all-trans-Heptaprenyl diphosphate in the chloroplast. trans-hexaprenyltranstransferase (EC 2.5.1.-), encoded by At3g14530. Imported from aragem model, gpr from Uniprot
- Diphosphate, Pyrophosphate + all-trans-Octaprenyl diphosphate + 36.6633 prot_Q9LUD9 -> [PR0101] Isopentenyl_diphosphate + all-trans-Heptaprenyl diphosphate in the chloroplast. rxn12008 (EC 2.5.1.-), encoded by At3g14550. Imported from aragem model, gpr from Uniprot
- [PR0101] Isopentenyl_diphosphate + all-trans-Hexaprenyl diphosphate + 38.5495 prot_Q9LUD9 -> Diphosphate, Pyrophosphate + all-trans-Heptaprenyl diphosphate in the chloroplast. trans-hexaprenyltranstransferase (EC 2.5.1.-), encoded by At3g14550. Imported from aragem model, gpr from Uniprot
- Diphosphate, Pyrophosphate + all-trans-Octaprenyl diphosphate + 37.3429 prot_Q9LIA0 -> [PR0101] Isopentenyl_diphosphate + all-trans-Heptaprenyl diphosphate in the chloroplast. rxn12008 (EC 2.5.1.-), encoded by At3g29430. Imported from aragem model, gpr from Uniprot
- [PR0101] Isopentenyl_diphosphate + all-trans-Hexaprenyl diphosphate + 39.4941 prot_Q9LIA0 -> Diphosphate, Pyrophosphate + all-trans-Heptaprenyl diphosphate in the chloroplast. trans-hexaprenyltranstransferase (EC 2.5.1.-), encoded by At3g29430. Imported from aragem model, gpr from Uniprot
- Diphosphate, Pyrophosphate + all-trans-Octaprenyl diphosphate + 93.9666 prot_Q9LHR4 -> [PR0101] Isopentenyl_diphosphate + all-trans-Heptaprenyl diphosphate in the chloroplast. rxn12008 (EC 2.5.1.-), encoded by At3g32040. Imported from aragem model, gpr from Uniprot
- [PR0101] Isopentenyl_diphosphate + all-trans-Hexaprenyl diphosphate + 98.4127 prot_Q9LHR4 -> Diphosphate, Pyrophosphate + all-trans-Heptaprenyl diphosphate in the chloroplast. trans-hexaprenyltranstransferase (EC 2.5.1.-), encoded by At3g32040. Imported from aragem model, gpr from Uniprot
- Diphosphate, Pyrophosphate + all-trans-Octaprenyl diphosphate + 22.3278 prot_P34802 -> [PR0101] Isopentenyl_diphosphate + all-trans-Heptaprenyl diphosphate in the chloroplast. rxn12008 (EC 2.5.1.-), encoded by At4g36810. Imported from aragem model, gpr from Uniprot
- [PR0101] Isopentenyl_diphosphate + all-trans-Hexaprenyl diphosphate + 23.8807 prot_P34802 -> Diphosphate, Pyrophosphate + all-trans-Heptaprenyl diphosphate in the chloroplast. trans-hexaprenyltranstransferase (EC 2.5.1.-), encoded by At4g36810. Imported from aragem model, gpr from Uniprot
- Diphosphate, Pyrophosphate + 2-cis,6-cis-Farnesyl diphosphate + 0.448643 prot_standard -> [PR0101] Isopentenyl_diphosphate + Neryl diphosphate in the chloroplast. (reversible) (EC 2.5.1.142, 2.5.1.92), no gene assigned.
- [PR0101] Isopentenyl_diphosphate + all-trans-Pentaprenyl diphosphate + 39.6107 prot_Q5M731 -> Diphosphate, Pyrophosphate + all-trans-Hexaprenyl diphosphate in the chloroplast. PPTT (EC 2.5.1.-), encoded by At1g22940. Imported from aragem model, gpr from Uniprot
- Diphosphate, Pyrophosphate + Nerylneryl diphosphate + 0.448643 prot_standard -> [PR0101] Isopentenyl_diphosphate + 2-cis,6-cis-Farnesyl diphosphate in the chloroplast. (reversible) (EC 2.5.1.142), no gene assigned.
- [PR0101] Isopentenyl_diphosphate + all-trans-Pentaprenyl diphosphate + 83.1799 prot_Q8S948 -> Diphosphate, Pyrophosphate + all-trans-Hexaprenyl diphosphate in the chloroplast. PPTT (EC 2.5.1.-), encoded by At1g78510. Imported from aragem model, gpr from Uniprot
- [PR0101] Isopentenyl_diphosphate + all-trans-Pentaprenyl diphosphate + 244.955 prot_Q9ZU77 -> Diphosphate, Pyrophosphate + all-trans-Hexaprenyl diphosphate in the chloroplast. PPTT (EC 2.5.1.-), encoded by At2g18620. Imported from aragem model, gpr from Uniprot
- [PR0101] Isopentenyl_diphosphate + all-trans-Pentaprenyl diphosphate + 29.8548 prot_Q9LRR0 -> Diphosphate, Pyrophosphate + all-trans-Hexaprenyl diphosphate in the chloroplast. PPTT (EC 2.5.1.-), encoded by At3g14510. Imported from aragem model, gpr from Uniprot
- [PR0101] Isopentenyl_diphosphate + all-trans-Pentaprenyl diphosphate + 617.385 prot_Q9LUE1 -> Diphosphate, Pyrophosphate + all-trans-Hexaprenyl diphosphate in the chloroplast. PPTT (EC 2.5.1.-), encoded by At3g14530. Imported from aragem model, gpr from Uniprot
- [PR0101] Isopentenyl_diphosphate + all-trans-Pentaprenyl diphosphate + 40.0223 prot_Q9LUD9 -> Diphosphate, Pyrophosphate + all-trans-Hexaprenyl diphosphate in the chloroplast. PPTT (EC 2.5.1.-), encoded by At3g14550. Imported from aragem model, gpr from Uniprot
- [PR0101] Isopentenyl_diphosphate + all-trans-Pentaprenyl diphosphate + 41.1821 prot_Q9LIA0 -> Diphosphate, Pyrophosphate + all-trans-Hexaprenyl diphosphate in the chloroplast. PPTT (EC 2.5.1.-), encoded by At3g29430. Imported from aragem model, gpr from Uniprot
- [PR0101] Isopentenyl_diphosphate + all-trans-Pentaprenyl diphosphate + 101.841 prot_Q9LHR4 -> Diphosphate, Pyrophosphate + all-trans-Hexaprenyl diphosphate in the chloroplast. PPTT (EC 2.5.1.-), encoded by At3g32040. Imported from aragem model, gpr from Uniprot
- [PR0101] Isopentenyl_diphosphate + all-trans-Pentaprenyl diphosphate + 24.8043 prot_P34802 -> Diphosphate, Pyrophosphate + all-trans-Hexaprenyl diphosphate in the chloroplast. PPTT (EC 2.5.1.-), encoded by At4g36810. Imported from aragem model, gpr from Uniprot
- [PR0101] Isopentenyl_diphosphate + all-trans-Octaprenyl diphosphate + 27.7594 prot_Q5M731 -> Diphosphate, Pyrophosphate + all-trans-Nonaprenyl diphosphate in the chloroplast. (E)-octaprenyl-diphosphate:isopentenyl-diphosphate octaprenyltranstransferase (EC 2.5.1.-), encoded by At1g22940. Imported from aragem model, gpr from Uniprot
- [PR0101] Isopentenyl_diphosphate + all-trans-Octaprenyl diphosphate + 76.9609 prot_Q8S948 -> Diphosphate, Pyrophosphate + all-trans-Nonaprenyl diphosphate in the chloroplast. (E)-octaprenyl-diphosphate:isopentenyl-diphosphate octaprenyltranstransferase (EC 2.5.1.-), encoded by At1g78510. Imported from aragem model, gpr from Uniprot
- [PR0101] Isopentenyl_diphosphate + all-trans-Octaprenyl diphosphate + 225.295 prot_Q9ZU77 -> Diphosphate, Pyrophosphate + all-trans-Nonaprenyl diphosphate in the chloroplast. (E)-octaprenyl-diphosphate:isopentenyl-diphosphate octaprenyltranstransferase (EC 2.5.1.-), encoded by At2g18620. Imported from aragem model, gpr from Uniprot
- [PR0101] Isopentenyl_diphosphate + all-trans-Octaprenyl diphosphate + 27.6895 prot_Q9LRR0 -> Diphosphate, Pyrophosphate + all-trans-Nonaprenyl diphosphate in the chloroplast. (E)-octaprenyl-diphosphate:isopentenyl-diphosphate octaprenyltranstransferase (EC 2.5.1.-), encoded by At3g14510. Imported from aragem model, gpr from Uniprot
- [PR0101] Isopentenyl_diphosphate + all-trans-Octaprenyl diphosphate + 583.832 prot_Q9LUE1 -> Diphosphate, Pyrophosphate + all-trans-Nonaprenyl diphosphate in the chloroplast. (E)-octaprenyl-diphosphate:isopentenyl-diphosphate octaprenyltranstransferase (EC 2.5.1.-), encoded by At3g14530. Imported from aragem model, gpr from Uniprot
- [PR0101] Isopentenyl_diphosphate + all-trans-Octaprenyl diphosphate + 36.6633 prot_Q9LUD9 -> Diphosphate, Pyrophosphate + all-trans-Nonaprenyl diphosphate in the chloroplast. (E)-octaprenyl-diphosphate:isopentenyl-diphosphate octaprenyltranstransferase (EC 2.5.1.-), encoded by At3g14550. Imported from aragem model, gpr from Uniprot
- [PR0101] Isopentenyl_diphosphate + all-trans-Octaprenyl diphosphate + 37.3429 prot_Q9LIA0 -> Diphosphate, Pyrophosphate + all-trans-Nonaprenyl diphosphate in the chloroplast. (E)-octaprenyl-diphosphate:isopentenyl-diphosphate octaprenyltranstransferase (EC 2.5.1.-), encoded by At3g29430. Imported from aragem model, gpr from Uniprot
- [PR0101] Isopentenyl_diphosphate + all-trans-Octaprenyl diphosphate + 93.9666 prot_Q9LHR4 -> Diphosphate, Pyrophosphate + all-trans-Nonaprenyl diphosphate in the chloroplast. (E)-octaprenyl-diphosphate:isopentenyl-diphosphate octaprenyltranstransferase (EC 2.5.1.-), encoded by At3g32040. Imported from aragem model, gpr from Uniprot
- [PR0101] Isopentenyl_diphosphate + all-trans-Octaprenyl diphosphate + 22.3278 prot_P34802 -> Diphosphate, Pyrophosphate + all-trans-Nonaprenyl diphosphate in the chloroplast. (E)-octaprenyl-diphosphate:isopentenyl-diphosphate octaprenyltranstransferase (EC 2.5.1.-), encoded by At4g36810. Imported from aragem model, gpr from Uniprot
- [PR0101] Isopentenyl_diphosphate + Neryl diphosphate + 0.448643 prot_standard -> Diphosphate, Pyrophosphate + 2-cis,6-cis-Farnesyl diphosphate in the chloroplast. R12638 (EC 2.5.1.142, 2.5.1.92), no gene assigned.
- [PR0101] Isopentenyl_diphosphate + 2-cis,6-cis-Farnesyl diphosphate + 0.448643 prot_standard -> Diphosphate, Pyrophosphate + Nerylneryl diphosphate in the chloroplast. R12639 (EC 2.5.1.142), no gene assigned.
- [PR0101] Isopentenyl_diphosphate + all-trans-Heptaprenyl diphosphate + 36.0549 prot_Q5M731 -> Diphosphate, Pyrophosphate + all-trans-Octaprenyl diphosphate in the chloroplast. (E)-heptaprenyl-diphosphate:isopentenyl-diphosphate heptaprenyltranstransferase, encoded by At1g22940.
- [PR0101] Isopentenyl_diphosphate + all-trans-Heptaprenyl diphosphate + 0.4159 prot_Q8S948 -> Diphosphate, Pyrophosphate + all-trans-Octaprenyl diphosphate in the chloroplast. (E)-heptaprenyl-diphosphate:isopentenyl-diphosphate heptaprenyltranstransferase, encoded by At1g78510.
- [PR0101] Isopentenyl_diphosphate + all-trans-Heptaprenyl diphosphate + 9.44192 prot_Q9ZU77 -> Diphosphate, Pyrophosphate + all-trans-Octaprenyl diphosphate in the chloroplast. (E)-heptaprenyl-diphosphate:isopentenyl-diphosphate heptaprenyltranstransferase, encoded by At2g18620.
- [PR0101] Isopentenyl_diphosphate + all-trans-Heptaprenyl diphosphate + 9.82222 prot_Q9LRR0 -> Diphosphate, Pyrophosphate + all-trans-Octaprenyl diphosphate in the chloroplast. (E)-heptaprenyl-diphosphate:isopentenyl-diphosphate heptaprenyltranstransferase, encoded by At3g14510.
- [PR0101] Isopentenyl_diphosphate + all-trans-Heptaprenyl diphosphate + 9.76591 prot_Q9LUE1 -> Diphosphate, Pyrophosphate + all-trans-Octaprenyl diphosphate in the chloroplast. (E)-heptaprenyl-diphosphate:isopentenyl-diphosphate heptaprenyltranstransferase, encoded by At3g14530.
- [PR0101] Isopentenyl_diphosphate + all-trans-Heptaprenyl diphosphate + 9.80909 prot_Q9LUD9 -> Diphosphate, Pyrophosphate + all-trans-Octaprenyl diphosphate in the chloroplast. (E)-heptaprenyl-diphosphate:isopentenyl-diphosphate heptaprenyltranstransferase, encoded by At3g14550.
- [PR0101] Isopentenyl_diphosphate + all-trans-Heptaprenyl diphosphate + 9.72273 prot_Q9LIA0 -> Diphosphate, Pyrophosphate + all-trans-Octaprenyl diphosphate in the chloroplast. (E)-heptaprenyl-diphosphate:isopentenyl-diphosphate heptaprenyltranstransferase, encoded by At3g29430.
- [PR0101] Isopentenyl_diphosphate + all-trans-Heptaprenyl diphosphate + 9.83232 prot_Q9LHR4 -> Diphosphate, Pyrophosphate + all-trans-Octaprenyl diphosphate in the chloroplast. (E)-heptaprenyl-diphosphate:isopentenyl-diphosphate heptaprenyltranstransferase, encoded by At3g32040.
- [PR0101] Isopentenyl_diphosphate + all-trans-Heptaprenyl diphosphate + 10.1449 prot_P34802 -> Diphosphate, Pyrophosphate + all-trans-Octaprenyl diphosphate in the chloroplast. (E)-heptaprenyl-diphosphate:isopentenyl-diphosphate heptaprenyltranstransferase, encoded by At4g36810.
- Phosphoenolpyruvate + 2 H+, proton + dGDP + 0.00542854 prot_Q93Z53 + 0.00564667 prot_Q9LIK0 -> Pyruvate + dGTP in the chloroplast. dGTP:pyruvate 2-O-phosphotransferase (EC 2.7.1.40), encoded by At1g32440 and At3g22960.
- Phosphoenolpyruvate + 2 H+, proton + dGDP + 0.00550718 prot_Q9FLW9 + 0.00564667 prot_Q9LIK0 -> Pyruvate + dGTP in the chloroplast. dGTP:pyruvate 2-O-phosphotransferase (EC 2.7.1.40), encoded by At3g22960 and At5g52920.
- NADPH + H+, proton + Thioredoxin disulfide + 0.14108 prot_O22229 -> NADP+ + Thioredoxin in the chloroplast. NADPH:oxidized-thioredoxin oxidoreductase (EC 1.8.1.9), encoded by At2g41680.
- 2 H+, proton + beta-D-glucose 6-phosphate + 0.00466817 prot_G00947 -> D-Fructose 6-phosphate in the chloroplast. beta-D-Glucose 6-phosphate ketol-isomerase (EC 5.3.1.9), encoded by ATCol_0_4G35980.
- D-Fructose 6-phosphate + 0.0239154 prot_G00947 -> 2 H+, proton + beta-D-glucose 6-phosphate in the chloroplast. beta-D-Glucose 6-phosphate ketol-isomerase (reversible) (EC 5.3.1.9), encoded by ATCol_0_4G35980.
- Orthophosphate + H+, proton + Guanosine 3',5'-bis(diphosphate) + 0.448643 prot_standard -> H2O, water + Guanosine 3'-diphosphate 5'-triphosphate in the chloroplast. guanosine 3'-diphosphate 5'-triphosphate 5'-phosphohydrolase (reversible) (EC 3.6.1.11, 3.6.1.40), no gene assigned. GPR unknown but connects pppGpp and ppGpp, and for both there is evidence in the chloroplast
- H2O, water + Sucrose + 0.0138969 prot_Q9FK88 -> D-Fructose + alpha-D-Glucose in the chloroplast. sucrose alpha-glucohydrolase (EC 3.2.1.20, 3.2.1.26, 3.2.1.48), encoded by At5g22510. Imported from aragem model, gpr from Uniprot
- D-Fructose + ADP-Glucose + 0.647426 prot_Q00917 -> Adenosine 5-diphosphate + H+, proton + Sucrose in the chloroplast. ADP-glucose:D-fructose 2-alpha-D-glucosyltransferase (reversible) (EC 2.4.1.13), encoded by At5g49190. Evidence and GPR from Uniprot or BRENDA
- Adenosine 5-diphosphate + H+, proton + Sucrose + 0.647426 prot_Q00917 -> D-Fructose + ADP-Glucose in the chloroplast. ADP-glucose:D-fructose 2-alpha-D-glucosyltransferase (EC 2.4.1.13), encoded by At5g49190. Evidence and GPR from Uniprot or BRENDA
- Adenosine 5-triphosphate + H+, proton + Adenylyl selenate + 0.0304197 prot_Q43295 -> Adenosine 5-diphosphate + 3'-Phosphoadenylyl selenate in the chloroplast. ATP:adenylylsulfate 3'-phosphotransferase (EC 2.7.1.25), encoded by At2g14750. Imported from aragem model, gpr from Uniprot